Cardiolipin Biosynthesis CL(i-12:0/i-19:0/i-14:0/a-15:0) (SMP0053470, PW054378)

Organism: Homo sapiens
Category: Disease

Summary
Cardiolipin (CL) is an important component of the inner mitochondrial membrane where it constitutes about 20% of the total lipid composition. It is essential for the optimal function of numerous enzymes that are involved in mitochondrial energy metabolism. (Wikipedia) Cardiolipin biosynthesis occurs mainly in the mitochondria, but there also exists an alternative synthesis route for CDP-diacylglycerol that takes place in the endoplasmic reticulum. This second route may supplement this pathway. All membrane-localized enzymes are coloured dark green in the image. First, dihydroxyacetone phosphate (or glycerone phosphate) from glycolysis is used by the cytosolic enzyme glycerol-3-phosphate dehydrogenase [NAD(+)] to synthesize sn-glycerol 3-phosphate. Second, the mitochondrial outer membrane enzyme glycerol-3-phosphate acyltransferase esterifies an acyl-group to the sn-1 position of sn-glycerol 3-phosphate to form 1-acyl-sn-glycerol 3-phosphate (lysophosphatidic acid or LPA). Third, the enzyme 1-acyl-sn-glycerol-3-phosphate acyltransferase converts LPA into phosphatidic acid (PA or 1,2-diacyl-sn-glycerol 3-phosphate) by esterifying an acyl-group to the sn-2 position of the glycerol backbone. PA is then transferred to the inner mitochondrial membrane to continue cardiolipin synthesis. Fourth, magnesium-dependent phosphatidate cytidylyltransferase catalyzes the conversion of PA into CDP-diacylglycerol. Fifth, CDP-diacylglycerol--glycerol-3-phosphate 3-phosphatidyltransferase synthesizes phosphatidylglycerophosphate (PGP). Sixth, phosphatidylglycerophosphatase and protein-tyrosine phosphatase dephosphorylates PGP to form phosphatidylglycerol (PG). Last, cardiolipin synthase catalyzes the synthesis of cardiolipin by transferring a phosphatidyl group from a second CDP-diacylglycerol to PG. It requires a divalent metal cation cofactor. Newly synthesized cardiolipins undergo remodeling, a process carried out by the enzyme tafazzin. A mutated tafazzin gene disrupts this post-synthetic remodeling and causes Barth syndrome (BTHS), an X-linked human disease (PMID: 16973164). BTHS patients seem to lack acyl specificity and consequently, many potential cardiolipin species can exist (PMID: 16226238).

Proteins
Phosphatidate cytidylyltransferase 2 (CDS2, O95674); Cardiolipin synthase (CRLS1, Q9UJA2); CDP-diacylglycerol--glycerol-3-phosphate 3-phosphatidyltransferase, mitochondrial (PGS1, Q32NB8); Glycerol-3-phosphate acyltransferase 1, mitochondrial (GPAM, Q9HCL2); Glycerol-3-phosphate dehydrogenase [NAD(+)], cytoplasmic (GPD1, P21695); Phosphatidylglycerophosphatase and protein-tyrosine phosphatase 1 (PTPMT1, Q8WUK0); 1-acyl-sn-glycerol-3-phosphate acyltransferase epsilon (AGPAT5, Q9NUQ2)

Metabolites
CDP-DG(i-12:0/i-19:0); CDP-DG(i-14:0/a-15:0); CL(i-12:0/i-19:0/i-14:0/a-15:0); Coenzyme A; Cytidine monophosphate; Cytidine triphosphate; Dihydroxyacetone phosphate; Glycerol 3-phosphate; Hydrogen Ion; Isododecanoyl-CoA; Isononadecanoyl-CoA; LPA(i-12:0/0:0); NAD; NADH; PA(i-12:0/i-19:0); PG(i-12:0/i-19:0); PGP(i-12:0/i-19:0); Phosphate; Pyrophosphate; Water

Reactions and transport
1. NADH + Dihydroxyacetone phosphate + Hydrogen Ion => NAD + Glycerol 3-phosphate; enzyme: Glycerol-3-phosphate dehydrogenase [NAD(+)], cytoplasmic (GPD1)
2. Isododecanoyl-CoA + Glycerol 3-phosphate => Coenzyme A + LPA(i-12:0/0:0); enzyme: Glycerol-3-phosphate acyltransferase 1, mitochondrial (GPAM)
3. LPA(i-12:0/0:0) + Isononadecanoyl-CoA => Coenzyme A + PA(i-12:0/i-19:0); enzyme: 1-acyl-sn-glycerol-3-phosphate acyltransferase epsilon (AGPAT5)
4. Cytidine triphosphate + PA(i-12:0/i-19:0) => CDP-DG(i-12:0/i-19:0) + Pyrophosphate; enzyme: Phosphatidate cytidylyltransferase 2 (CDS2); EC 2.7.7.41
5. CDP-DG(i-12:0/i-19:0) + Glycerol 3-phosphate => Cytidine monophosphate + PGP(i-12:0/i-19:0); enzyme: CDP-diacylglycerol--glycerol-3-phosphate 3-phosphatidyltransferase, mitochondrial (PGS1); EC 2.7.8.5
6. Water + PGP(i-12:0/i-19:0) => PG(i-12:0/i-19:0) + Phosphate; enzyme: Phosphatidylglycerophosphatase and protein-tyrosine phosphatase 1 (PTPMT1)
7. CDP-DG(i-14:0/a-15:0) + PG(i-12:0/i-19:0) => Cytidine monophosphate + CL(i-12:0/i-19:0/i-14:0/a-15:0); enzyme: Cardiolipin synthase (CRLS1)

Linked pathways
Glycolysis via Dihydroxyacetone phosphate

References
PMID 16678169, PMID 21173190, PMID 22409430, PMID 18238778, PMID 16460752, PMID 24549054, PMID 7772607, PMID 14702039, PMID 17974005